Reactions with no subsystem in an organism or community that the file does not name (part 67 of 106)
Subsystem of modelKMX_PH20 (edkerk/pcSecYeastSpecies), a genome-scale metabolic model of an organism or community that the file does not name. It holds 17129 reactions and 738 genes.

14847. r_KLMA_10559_peptide_translation
   1281 ATP + 2562 H2O + 1281 GTP + 39 Val-tRNA(Val) + 42 Ile-tRNA(Ile) + 56 Leu-tRNA(Leu) + 14 Trp-tRNA(Trp) + 14 Met-tRNA(Met) + 3 Cys-tRNA(Cys) + 19 His-tRNA(His) + 22 Tyr-tRNA(Tyr) + 26 Ala-tRNA(Ala) + 33 Asn-tRNA(Asn) + 19 Gln-tRNA(Gln) + 30 Gly-tRNA(Gly) + 37 Lys-tRNA(Lys) + 32 Phe-tRNA(Phe) + 43 Pro-tRNA(Pro) + 57 Ser-tRNA(Ser) + 46 Thr-tRNA(Thr) + 57 Asp-tRNA(Asp) + 22 s_0428 + 29 s_0748 => 2562 H+ + 1281 ADP + 2562 phosphate + 1281 GDP + 39 tRNA(Val), cytoplasmic + 42 tRNA(Ile), cytoplasmic + 56 tRNA(Leu), cytoplasmic + 14 tRNA(Trp), cytoplasmic + 14 tRNA(Met), cytoplasmic + 3 tRNA(Cys), cytoplasmic + 19 tRNA(His), cytoplasmic + 22 tRNA(Tyr), cytoplasmic + 26 tRNA(Ala), cytoplasmic + 33 tRNA(Asn), cytoplasmic + 19 tRNA(Gln), cytoplasmic + 30 tRNA(Gly), cytoplasmic + 37 tRNA(Lys), cytoplasmic + 32 tRNA(Phe), cytoplasmic + 43 tRNA(Pro), cytoplasmic + 57 tRNA(Ser), cytoplasmic + 46 tRNA(Thr), cytoplasmic + 57 tRNA(Asp), cytoplasmic + KLMA 10559 peptide + 22 s_1583 + 29 s_1591  (cytoplasm)

14848. r_KLMA_10564_peptide_translation
   889 ATP + 1778 H2O + 889 GTP + 31 Val-tRNA(Val) + 20 Ile-tRNA(Ile) + 51 Leu-tRNA(Leu) + 8 Trp-tRNA(Trp) + 11 Met-tRNA(Met) + 10 Cys-tRNA(Cys) + 9 His-tRNA(His) + 12 Tyr-tRNA(Tyr) + 8 Ala-tRNA(Ala) + 22 Asn-tRNA(Asn) + 21 Gln-tRNA(Gln) + 27 Gly-tRNA(Gly) + 32 Lys-tRNA(Lys) + 20 Phe-tRNA(Phe) + 22 Pro-tRNA(Pro) + 24 Ser-tRNA(Ser) + 33 Thr-tRNA(Thr) + 26 Asp-tRNA(Asp) + 24 s_0428 + 33 s_0748 => 1778 H+ + 889 ADP + 1778 phosphate + 889 GDP + 31 tRNA(Val), cytoplasmic + 20 tRNA(Ile), cytoplasmic + 51 tRNA(Leu), cytoplasmic + 8 tRNA(Trp), cytoplasmic + 11 tRNA(Met), cytoplasmic + 10 tRNA(Cys), cytoplasmic + 9 tRNA(His), cytoplasmic + 12 tRNA(Tyr), cytoplasmic + 8 tRNA(Ala), cytoplasmic + 22 tRNA(Asn), cytoplasmic + 21 tRNA(Gln), cytoplasmic + 27 tRNA(Gly), cytoplasmic + 32 tRNA(Lys), cytoplasmic + 20 tRNA(Phe), cytoplasmic + 22 tRNA(Pro), cytoplasmic + 24 tRNA(Ser), cytoplasmic + 33 tRNA(Thr), cytoplasmic + 26 tRNA(Asp), cytoplasmic + KLMA 10564 peptide + 24 s_1583 + 33 s_1591  (cytoplasm)

14849. r_KLMA_10581_peptide_translation
   617 ATP + 1234 H2O + 617 GTP + 17 Val-tRNA(Val) + 21 Ile-tRNA(Ile) + 27 Leu-tRNA(Leu) + 3 Trp-tRNA(Trp) + 9 Met-tRNA(Met) + 4 Cys-tRNA(Cys) + 9 His-tRNA(His) + 11 Tyr-tRNA(Tyr) + 15 Ala-tRNA(Ala) + 23 Asn-tRNA(Asn) + 12 Gln-tRNA(Gln) + 22 Gly-tRNA(Gly) + 23 Lys-tRNA(Lys) + 17 Phe-tRNA(Phe) + 9 Pro-tRNA(Pro) + 21 Ser-tRNA(Ser) + 20 Thr-tRNA(Thr) + 15 Asp-tRNA(Asp) + 10 s_0428 + 20 s_0748 => 1234 H+ + 617 ADP + 1234 phosphate + 617 GDP + 17 tRNA(Val), cytoplasmic + 21 tRNA(Ile), cytoplasmic + 27 tRNA(Leu), cytoplasmic + 3 tRNA(Trp), cytoplasmic + 9 tRNA(Met), cytoplasmic + 4 tRNA(Cys), cytoplasmic + 9 tRNA(His), cytoplasmic + 11 tRNA(Tyr), cytoplasmic + 15 tRNA(Ala), cytoplasmic + 23 tRNA(Asn), cytoplasmic + 12 tRNA(Gln), cytoplasmic + 22 tRNA(Gly), cytoplasmic + 23 tRNA(Lys), cytoplasmic + 17 tRNA(Phe), cytoplasmic + 9 tRNA(Pro), cytoplasmic + 21 tRNA(Ser), cytoplasmic + 20 tRNA(Thr), cytoplasmic + 15 tRNA(Asp), cytoplasmic + KLMA 10581 peptide + 10 s_1583 + 20 s_1591  (cytoplasm)

14850. r_KLMA_10587_peptide_translation
   453 ATP + 906 H2O + 453 GTP + 16 Val-tRNA(Val) + 20 Ile-tRNA(Ile) + 21 Leu-tRNA(Leu) + 4 Met-tRNA(Met) + Cys-tRNA(Cys) + His-tRNA(His) + 8 Tyr-tRNA(Tyr) + 20 Ala-tRNA(Ala) + 11 Asn-tRNA(Asn) + 6 Gln-tRNA(Gln) + 18 Gly-tRNA(Gly) + 16 Lys-tRNA(Lys) + 12 Phe-tRNA(Phe) + 6 Pro-tRNA(Pro) + 14 Ser-tRNA(Ser) + 10 Thr-tRNA(Thr) + 11 Asp-tRNA(Asp) + 12 s_0428 + 19 s_0748 => 906 H+ + 453 ADP + 906 phosphate + 453 GDP + 16 tRNA(Val), cytoplasmic + 20 tRNA(Ile), cytoplasmic + 21 tRNA(Leu), cytoplasmic + 4 tRNA(Met), cytoplasmic + tRNA(Cys), cytoplasmic + tRNA(His), cytoplasmic + 8 tRNA(Tyr), cytoplasmic + 20 tRNA(Ala), cytoplasmic + 11 tRNA(Asn), cytoplasmic + 6 tRNA(Gln), cytoplasmic + 18 tRNA(Gly), cytoplasmic + 16 tRNA(Lys), cytoplasmic + 12 tRNA(Phe), cytoplasmic + 6 tRNA(Pro), cytoplasmic + 14 tRNA(Ser), cytoplasmic + 10 tRNA(Thr), cytoplasmic + 11 tRNA(Asp), cytoplasmic + KLMA 10587 peptide + 12 s_1583 + 19 s_1591  (cytoplasm)

14851. r_KLMA_10592_peptide_translation
   811 ATP + 1622 H2O + 811 GTP + 29 Val-tRNA(Val) + 19 Ile-tRNA(Ile) + 32 Leu-tRNA(Leu) + 3 Trp-tRNA(Trp) + 5 Met-tRNA(Met) + Cys-tRNA(Cys) + 8 His-tRNA(His) + 19 Tyr-tRNA(Tyr) + 41 Ala-tRNA(Ala) + 17 Asn-tRNA(Asn) + 13 Gln-tRNA(Gln) + 36 Gly-tRNA(Gly) + 23 Lys-tRNA(Lys) + 19 Phe-tRNA(Phe) + 21 Pro-tRNA(Pro) + 26 Ser-tRNA(Ser) + 18 Thr-tRNA(Thr) + 21 Asp-tRNA(Asp) + 22 s_0428 + 32 s_0748 => 1622 H+ + 811 ADP + 1622 phosphate + 811 GDP + 29 tRNA(Val), cytoplasmic + 19 tRNA(Ile), cytoplasmic + 32 tRNA(Leu), cytoplasmic + 3 tRNA(Trp), cytoplasmic + 5 tRNA(Met), cytoplasmic + tRNA(Cys), cytoplasmic + 8 tRNA(His), cytoplasmic + 19 tRNA(Tyr), cytoplasmic + 41 tRNA(Ala), cytoplasmic + 17 tRNA(Asn), cytoplasmic + 13 tRNA(Gln), cytoplasmic + 36 tRNA(Gly), cytoplasmic + 23 tRNA(Lys), cytoplasmic + 19 tRNA(Phe), cytoplasmic + 21 tRNA(Pro), cytoplasmic + 26 tRNA(Ser), cytoplasmic + 18 tRNA(Thr), cytoplasmic + 21 tRNA(Asp), cytoplasmic + KLMA 10592 peptide + 22 s_1583 + 32 s_1591  (cytoplasm)

14852. r_KLMA_10598_peptide_translation
   467 ATP + 934 H2O + 467 GTP + 11 Val-tRNA(Val) + 28 Ile-tRNA(Ile) + 33 Leu-tRNA(Leu) + 9 Trp-tRNA(Trp) + 8 Met-tRNA(Met) + 2 Cys-tRNA(Cys) + 4 His-tRNA(His) + 12 Tyr-tRNA(Tyr) + 13 Ala-tRNA(Ala) + 8 Asn-tRNA(Asn) + 8 Gln-tRNA(Gln) + 15 Gly-tRNA(Gly) + 9 Lys-tRNA(Lys) + 18 Phe-tRNA(Phe) + 9 Pro-tRNA(Pro) + 8 Ser-tRNA(Ser) + 11 Thr-tRNA(Thr) + 9 Asp-tRNA(Asp) + 11 s_0428 + 7 s_0748 => 934 H+ + 467 ADP + 934 phosphate + 467 GDP + 11 tRNA(Val), cytoplasmic + 28 tRNA(Ile), cytoplasmic + 33 tRNA(Leu), cytoplasmic + 9 tRNA(Trp), cytoplasmic + 8 tRNA(Met), cytoplasmic + 2 tRNA(Cys), cytoplasmic + 4 tRNA(His), cytoplasmic + 12 tRNA(Tyr), cytoplasmic + 13 tRNA(Ala), cytoplasmic + 8 tRNA(Asn), cytoplasmic + 8 tRNA(Gln), cytoplasmic + 15 tRNA(Gly), cytoplasmic + 9 tRNA(Lys), cytoplasmic + 18 tRNA(Phe), cytoplasmic + 9 tRNA(Pro), cytoplasmic + 8 tRNA(Ser), cytoplasmic + 11 tRNA(Thr), cytoplasmic + 9 tRNA(Asp), cytoplasmic + KLMA 10598 peptide + 11 s_1583 + 7 s_1591  (cytoplasm)

14853. r_KLMA_10599_peptide_translation
   1127 ATP + 2254 H2O + 1127 GTP + 33 Val-tRNA(Val) + 40 Ile-tRNA(Ile) + 57 Leu-tRNA(Leu) + 4 Trp-tRNA(Trp) + 15 Met-tRNA(Met) + 10 Cys-tRNA(Cys) + 11 His-tRNA(His) + 24 Tyr-tRNA(Tyr) + 34 Ala-tRNA(Ala) + 15 Asn-tRNA(Asn) + 14 Gln-tRNA(Gln) + 41 Gly-tRNA(Gly) + 38 Lys-tRNA(Lys) + 29 Phe-tRNA(Phe) + 30 Pro-tRNA(Pro) + 38 Ser-tRNA(Ser) + 31 Thr-tRNA(Thr) + 33 Asp-tRNA(Asp) + 35 s_0428 + 31 s_0748 => 2254 H+ + 1127 ADP + 2254 phosphate + 1127 GDP + 33 tRNA(Val), cytoplasmic + 40 tRNA(Ile), cytoplasmic + 57 tRNA(Leu), cytoplasmic + 4 tRNA(Trp), cytoplasmic + 15 tRNA(Met), cytoplasmic + 10 tRNA(Cys), cytoplasmic + 11 tRNA(His), cytoplasmic + 24 tRNA(Tyr), cytoplasmic + 34 tRNA(Ala), cytoplasmic + 15 tRNA(Asn), cytoplasmic + 14 tRNA(Gln), cytoplasmic + 41 tRNA(Gly), cytoplasmic + 38 tRNA(Lys), cytoplasmic + 29 tRNA(Phe), cytoplasmic + 30 tRNA(Pro), cytoplasmic + 38 tRNA(Ser), cytoplasmic + 31 tRNA(Thr), cytoplasmic + 33 tRNA(Asp), cytoplasmic + KLMA 10599 peptide + 35 s_1583 + 31 s_1591  (cytoplasm)

14854. r_KLMA_10621_peptide_translation
   1187 ATP + 2374 H2O + 1187 GTP + 43 Val-tRNA(Val) + 38 Ile-tRNA(Ile) + 56 Leu-tRNA(Leu) + 4 Trp-tRNA(Trp) + 13 Met-tRNA(Met) + 11 Cys-tRNA(Cys) + 9 His-tRNA(His) + 14 Tyr-tRNA(Tyr) + 48 Ala-tRNA(Ala) + 25 Asn-tRNA(Asn) + 14 Gln-tRNA(Gln) + 42 Gly-tRNA(Gly) + 51 Lys-tRNA(Lys) + 19 Phe-tRNA(Phe) + 28 Pro-tRNA(Pro) + 50 Ser-tRNA(Ser) + 26 Thr-tRNA(Thr) + 37 Asp-tRNA(Asp) + 25 s_0428 + 40 s_0748 => 2374 H+ + 1187 ADP + 2374 phosphate + 1187 GDP + 43 tRNA(Val), cytoplasmic + 38 tRNA(Ile), cytoplasmic + 56 tRNA(Leu), cytoplasmic + 4 tRNA(Trp), cytoplasmic + 13 tRNA(Met), cytoplasmic + 11 tRNA(Cys), cytoplasmic + 9 tRNA(His), cytoplasmic + 14 tRNA(Tyr), cytoplasmic + 48 tRNA(Ala), cytoplasmic + 25 tRNA(Asn), cytoplasmic + 14 tRNA(Gln), cytoplasmic + 42 tRNA(Gly), cytoplasmic + 51 tRNA(Lys), cytoplasmic + 19 tRNA(Phe), cytoplasmic + 28 tRNA(Pro), cytoplasmic + 50 tRNA(Ser), cytoplasmic + 26 tRNA(Thr), cytoplasmic + 37 tRNA(Asp), cytoplasmic + KLMA 10621 peptide + 25 s_1583 + 40 s_1591  (cytoplasm)

14855. r_KLMA_10626_peptide_translation
   925 ATP + 1850 H2O + 925 GTP + 29 Val-tRNA(Val) + 29 Ile-tRNA(Ile) + 34 Leu-tRNA(Leu) + 5 Trp-tRNA(Trp) + 12 Met-tRNA(Met) + 9 Cys-tRNA(Cys) + 16 His-tRNA(His) + 15 Tyr-tRNA(Tyr) + 15 Ala-tRNA(Ala) + 23 Asn-tRNA(Asn) + 18 Gln-tRNA(Gln) + 20 Gly-tRNA(Gly) + 41 Lys-tRNA(Lys) + 27 Phe-tRNA(Phe) + 22 Pro-tRNA(Pro) + 36 Ser-tRNA(Ser) + 25 Thr-tRNA(Thr) + 32 Asp-tRNA(Asp) + 24 s_0428 + 30 s_0748 => 1850 H+ + 925 ADP + 1850 phosphate + 925 GDP + 29 tRNA(Val), cytoplasmic + 29 tRNA(Ile), cytoplasmic + 34 tRNA(Leu), cytoplasmic + 5 tRNA(Trp), cytoplasmic + 12 tRNA(Met), cytoplasmic + 9 tRNA(Cys), cytoplasmic + 16 tRNA(His), cytoplasmic + 15 tRNA(Tyr), cytoplasmic + 15 tRNA(Ala), cytoplasmic + 23 tRNA(Asn), cytoplasmic + 18 tRNA(Gln), cytoplasmic + 20 tRNA(Gly), cytoplasmic + 41 tRNA(Lys), cytoplasmic + 27 tRNA(Phe), cytoplasmic + 22 tRNA(Pro), cytoplasmic + 36 tRNA(Ser), cytoplasmic + 25 tRNA(Thr), cytoplasmic + 32 tRNA(Asp), cytoplasmic + KLMA 10626 peptide + 24 s_1583 + 30 s_1591  (cytoplasm)

14856. r_KLMA_10633_peptide_translation
   725 ATP + 1450 H2O + 725 GTP + 25 Val-tRNA(Val) + 27 Ile-tRNA(Ile) + 32 Leu-tRNA(Leu) + 3 Trp-tRNA(Trp) + 7 Met-tRNA(Met) + 7 Cys-tRNA(Cys) + 13 His-tRNA(His) + 11 Tyr-tRNA(Tyr) + 35 Ala-tRNA(Ala) + 13 Asn-tRNA(Asn) + 10 Gln-tRNA(Gln) + 19 Gly-tRNA(Gly) + 30 Lys-tRNA(Lys) + 15 Phe-tRNA(Phe) + 24 Pro-tRNA(Pro) + 22 Ser-tRNA(Ser) + 22 Thr-tRNA(Thr) + 16 Asp-tRNA(Asp) + 6 s_0428 + 25 s_0748 => 1450 H+ + 725 ADP + 1450 phosphate + 725 GDP + 25 tRNA(Val), cytoplasmic + 27 tRNA(Ile), cytoplasmic + 32 tRNA(Leu), cytoplasmic + 3 tRNA(Trp), cytoplasmic + 7 tRNA(Met), cytoplasmic + 7 tRNA(Cys), cytoplasmic + 13 tRNA(His), cytoplasmic + 11 tRNA(Tyr), cytoplasmic + 35 tRNA(Ala), cytoplasmic + 13 tRNA(Asn), cytoplasmic + 10 tRNA(Gln), cytoplasmic + 19 tRNA(Gly), cytoplasmic + 30 tRNA(Lys), cytoplasmic + 15 tRNA(Phe), cytoplasmic + 24 tRNA(Pro), cytoplasmic + 22 tRNA(Ser), cytoplasmic + 22 tRNA(Thr), cytoplasmic + 16 tRNA(Asp), cytoplasmic + KLMA 10633 peptide + 6 s_1583 + 25 s_1591  (cytoplasm)

14857. r_KLMA_10635_peptide_translation
   1105 ATP + 2210 H2O + 1105 GTP + 39 Val-tRNA(Val) + 48 Ile-tRNA(Ile) + 56 Leu-tRNA(Leu) + 10 Trp-tRNA(Trp) + 19 Met-tRNA(Met) + 10 Cys-tRNA(Cys) + 14 His-tRNA(His) + 17 Tyr-tRNA(Tyr) + 40 Ala-tRNA(Ala) + 23 Asn-tRNA(Asn) + 12 Gln-tRNA(Gln) + 35 Gly-tRNA(Gly) + 35 Lys-tRNA(Lys) + 40 Phe-tRNA(Phe) + 17 Pro-tRNA(Pro) + 42 Ser-tRNA(Ser) + 29 Thr-tRNA(Thr) + 25 Asp-tRNA(Asp) + 18 s_0428 + 23 s_0748 => 2210 H+ + 1105 ADP + 2210 phosphate + 1105 GDP + 39 tRNA(Val), cytoplasmic + 48 tRNA(Ile), cytoplasmic + 56 tRNA(Leu), cytoplasmic + 10 tRNA(Trp), cytoplasmic + 19 tRNA(Met), cytoplasmic + 10 tRNA(Cys), cytoplasmic + 14 tRNA(His), cytoplasmic + 17 tRNA(Tyr), cytoplasmic + 40 tRNA(Ala), cytoplasmic + 23 tRNA(Asn), cytoplasmic + 12 tRNA(Gln), cytoplasmic + 35 tRNA(Gly), cytoplasmic + 35 tRNA(Lys), cytoplasmic + 40 tRNA(Phe), cytoplasmic + 17 tRNA(Pro), cytoplasmic + 42 tRNA(Ser), cytoplasmic + 29 tRNA(Thr), cytoplasmic + 25 tRNA(Asp), cytoplasmic + KLMA 10635 peptide + 18 s_1583 + 23 s_1591  (cytoplasm)

14858. r_KLMA_10640_peptide_translation
   787 ATP + 1574 H2O + 787 GTP + 29 Val-tRNA(Val) + 22 Ile-tRNA(Ile) + 33 Leu-tRNA(Leu) + 6 Trp-tRNA(Trp) + 10 Met-tRNA(Met) + 9 Cys-tRNA(Cys) + 10 His-tRNA(His) + 13 Tyr-tRNA(Tyr) + 27 Ala-tRNA(Ala) + 13 Asn-tRNA(Asn) + 13 Gln-tRNA(Gln) + 29 Gly-tRNA(Gly) + 18 Lys-tRNA(Lys) + 25 Phe-tRNA(Phe) + 16 Pro-tRNA(Pro) + 31 Ser-tRNA(Ser) + 21 Thr-tRNA(Thr) + 25 Asp-tRNA(Asp) + 20 s_0428 + 23 s_0748 => 1574 H+ + 787 ADP + 1574 phosphate + 787 GDP + 29 tRNA(Val), cytoplasmic + 22 tRNA(Ile), cytoplasmic + 33 tRNA(Leu), cytoplasmic + 6 tRNA(Trp), cytoplasmic + 10 tRNA(Met), cytoplasmic + 9 tRNA(Cys), cytoplasmic + 10 tRNA(His), cytoplasmic + 13 tRNA(Tyr), cytoplasmic + 27 tRNA(Ala), cytoplasmic + 13 tRNA(Asn), cytoplasmic + 13 tRNA(Gln), cytoplasmic + 29 tRNA(Gly), cytoplasmic + 18 tRNA(Lys), cytoplasmic + 25 tRNA(Phe), cytoplasmic + 16 tRNA(Pro), cytoplasmic + 31 tRNA(Ser), cytoplasmic + 21 tRNA(Thr), cytoplasmic + 25 tRNA(Asp), cytoplasmic + KLMA 10640 peptide + 20 s_1583 + 23 s_1591  (cytoplasm)

14859. r_KLMA_10649_peptide_translation
   1125 ATP + 2250 H2O + 1125 GTP + 41 Val-tRNA(Val) + 39 Ile-tRNA(Ile) + 49 Leu-tRNA(Leu) + 4 Trp-tRNA(Trp) + 13 Met-tRNA(Met) + 8 Cys-tRNA(Cys) + 13 His-tRNA(His) + 17 Tyr-tRNA(Tyr) + 32 Ala-tRNA(Ala) + 29 Asn-tRNA(Asn) + 18 Gln-tRNA(Gln) + 46 Gly-tRNA(Gly) + 47 Lys-tRNA(Lys) + 21 Phe-tRNA(Phe) + 19 Pro-tRNA(Pro) + 43 Ser-tRNA(Ser) + 35 Thr-tRNA(Thr) + 38 Asp-tRNA(Asp) + 18 s_0428 + 32 s_0748 => 2250 H+ + 1125 ADP + 2250 phosphate + 1125 GDP + 41 tRNA(Val), cytoplasmic + 39 tRNA(Ile), cytoplasmic + 49 tRNA(Leu), cytoplasmic + 4 tRNA(Trp), cytoplasmic + 13 tRNA(Met), cytoplasmic + 8 tRNA(Cys), cytoplasmic + 13 tRNA(His), cytoplasmic + 17 tRNA(Tyr), cytoplasmic + 32 tRNA(Ala), cytoplasmic + 29 tRNA(Asn), cytoplasmic + 18 tRNA(Gln), cytoplasmic + 46 tRNA(Gly), cytoplasmic + 47 tRNA(Lys), cytoplasmic + 21 tRNA(Phe), cytoplasmic + 19 tRNA(Pro), cytoplasmic + 43 tRNA(Ser), cytoplasmic + 35 tRNA(Thr), cytoplasmic + 38 tRNA(Asp), cytoplasmic + KLMA 10649 peptide + 18 s_1583 + 32 s_1591  (cytoplasm)

14860. r_KLMA_10653_peptide_translation
   2925 ATP + 5850 H2O + 2925 GTP + 91 Val-tRNA(Val) + 89 Ile-tRNA(Ile) + 140 Leu-tRNA(Leu) + 18 Trp-tRNA(Trp) + 43 Met-tRNA(Met) + 25 Cys-tRNA(Cys) + 19 His-tRNA(His) + 80 Tyr-tRNA(Tyr) + 107 Ala-tRNA(Ala) + 51 Asn-tRNA(Asn) + 51 Gln-tRNA(Gln) + 98 Gly-tRNA(Gly) + 85 Lys-tRNA(Lys) + 90 Phe-tRNA(Phe) + 46 Pro-tRNA(Pro) + 124 Ser-tRNA(Ser) + 91 Thr-tRNA(Thr) + 59 Asp-tRNA(Asp) + 68 s_0428 + 87 s_0748 => 5850 H+ + 2925 ADP + 5850 phosphate + 2925 GDP + 91 tRNA(Val), cytoplasmic + 89 tRNA(Ile), cytoplasmic + 140 tRNA(Leu), cytoplasmic + 18 tRNA(Trp), cytoplasmic + 43 tRNA(Met), cytoplasmic + 25 tRNA(Cys), cytoplasmic + 19 tRNA(His), cytoplasmic + 80 tRNA(Tyr), cytoplasmic + 107 tRNA(Ala), cytoplasmic + 51 tRNA(Asn), cytoplasmic + 51 tRNA(Gln), cytoplasmic + 98 tRNA(Gly), cytoplasmic + 85 tRNA(Lys), cytoplasmic + 90 tRNA(Phe), cytoplasmic + 46 tRNA(Pro), cytoplasmic + 124 tRNA(Ser), cytoplasmic + 91 tRNA(Thr), cytoplasmic + 59 tRNA(Asp), cytoplasmic + KLMA 10653 peptide + 68 s_1583 + 87 s_1591  (cytoplasm)

14861. r_KLMA_10654_peptide_translation
   1251 ATP + 2502 H2O + 1251 GTP + 45 Val-tRNA(Val) + 43 Ile-tRNA(Ile) + 56 Leu-tRNA(Leu) + 22 Trp-tRNA(Trp) + 18 Met-tRNA(Met) + 9 Cys-tRNA(Cys) + 9 His-tRNA(His) + 33 Tyr-tRNA(Tyr) + 54 Ala-tRNA(Ala) + 26 Asn-tRNA(Asn) + 15 Gln-tRNA(Gln) + 34 Gly-tRNA(Gly) + 25 Lys-tRNA(Lys) + 45 Phe-tRNA(Phe) + 21 Pro-tRNA(Pro) + 68 Ser-tRNA(Ser) + 29 Thr-tRNA(Thr) + 25 Asp-tRNA(Asp) + 27 s_0428 + 21 s_0748 => 2502 H+ + 1251 ADP + 2502 phosphate + 1251 GDP + 45 tRNA(Val), cytoplasmic + 43 tRNA(Ile), cytoplasmic + 56 tRNA(Leu), cytoplasmic + 22 tRNA(Trp), cytoplasmic + 18 tRNA(Met), cytoplasmic + 9 tRNA(Cys), cytoplasmic + 9 tRNA(His), cytoplasmic + 33 tRNA(Tyr), cytoplasmic + 54 tRNA(Ala), cytoplasmic + 26 tRNA(Asn), cytoplasmic + 15 tRNA(Gln), cytoplasmic + 34 tRNA(Gly), cytoplasmic + 25 tRNA(Lys), cytoplasmic + 45 tRNA(Phe), cytoplasmic + 21 tRNA(Pro), cytoplasmic + 68 tRNA(Ser), cytoplasmic + 29 tRNA(Thr), cytoplasmic + 25 tRNA(Asp), cytoplasmic + KLMA 10654 peptide + 27 s_1583 + 21 s_1591  (cytoplasm)

14862. r_KLMA_10655_peptide_translation
   3137 ATP + 6274 H2O + 3137 GTP + 96 Val-tRNA(Val) + 79 Ile-tRNA(Ile) + 138 Leu-tRNA(Leu) + 25 Trp-tRNA(Trp) + 48 Met-tRNA(Met) + 34 Cys-tRNA(Cys) + 38 His-tRNA(His) + 71 Tyr-tRNA(Tyr) + 107 Ala-tRNA(Ala) + 57 Asn-tRNA(Asn) + 62 Gln-tRNA(Gln) + 101 Gly-tRNA(Gly) + 92 Lys-tRNA(Lys) + 89 Phe-tRNA(Phe) + 66 Pro-tRNA(Pro) + 124 Ser-tRNA(Ser) + 95 Thr-tRNA(Thr) + 79 Asp-tRNA(Asp) + 78 s_0428 + 89 s_0748 => 6274 H+ + 3137 ADP + 6274 phosphate + 3137 GDP + 96 tRNA(Val), cytoplasmic + 79 tRNA(Ile), cytoplasmic + 138 tRNA(Leu), cytoplasmic + 25 tRNA(Trp), cytoplasmic + 48 tRNA(Met), cytoplasmic + 34 tRNA(Cys), cytoplasmic + 38 tRNA(His), cytoplasmic + 71 tRNA(Tyr), cytoplasmic + 107 tRNA(Ala), cytoplasmic + 57 tRNA(Asn), cytoplasmic + 62 tRNA(Gln), cytoplasmic + 101 tRNA(Gly), cytoplasmic + 92 tRNA(Lys), cytoplasmic + 89 tRNA(Phe), cytoplasmic + 66 tRNA(Pro), cytoplasmic + 124 tRNA(Ser), cytoplasmic + 95 tRNA(Thr), cytoplasmic + 79 tRNA(Asp), cytoplasmic + KLMA 10655 peptide + 78 s_1583 + 89 s_1591  (cytoplasm)

14863. r_KLMA_10656_peptide_translation
   2343 ATP + 4686 H2O + 2343 GTP + 71 Val-tRNA(Val) + 83 Ile-tRNA(Ile) + 107 Leu-tRNA(Leu) + 17 Trp-tRNA(Trp) + 30 Met-tRNA(Met) + 20 Cys-tRNA(Cys) + 25 His-tRNA(His) + 46 Tyr-tRNA(Tyr) + 70 Ala-tRNA(Ala) + 56 Asn-tRNA(Asn) + 37 Gln-tRNA(Gln) + 59 Gly-tRNA(Gly) + 78 Lys-tRNA(Lys) + 54 Phe-tRNA(Phe) + 61 Pro-tRNA(Pro) + 101 Ser-tRNA(Ser) + 70 Thr-tRNA(Thr) + 76 Asp-tRNA(Asp) + 52 s_0428 + 58 s_0748 => 4686 H+ + 2343 ADP + 4686 phosphate + 2343 GDP + 71 tRNA(Val), cytoplasmic + 83 tRNA(Ile), cytoplasmic + 107 tRNA(Leu), cytoplasmic + 17 tRNA(Trp), cytoplasmic + 30 tRNA(Met), cytoplasmic + 20 tRNA(Cys), cytoplasmic + 25 tRNA(His), cytoplasmic + 46 tRNA(Tyr), cytoplasmic + 70 tRNA(Ala), cytoplasmic + 56 tRNA(Asn), cytoplasmic + 37 tRNA(Gln), cytoplasmic + 59 tRNA(Gly), cytoplasmic + 78 tRNA(Lys), cytoplasmic + 54 tRNA(Phe), cytoplasmic + 61 tRNA(Pro), cytoplasmic + 101 tRNA(Ser), cytoplasmic + 70 tRNA(Thr), cytoplasmic + 76 tRNA(Asp), cytoplasmic + KLMA 10656 peptide + 52 s_1583 + 58 s_1591  (cytoplasm)

14864. r_KLMA_10658_peptide_translation
   1833 ATP + 3666 H2O + 1833 GTP + 53 Val-tRNA(Val) + 54 Ile-tRNA(Ile) + 83 Leu-tRNA(Leu) + 15 Trp-tRNA(Trp) + 28 Met-tRNA(Met) + 14 Cys-tRNA(Cys) + 19 His-tRNA(His) + 45 Tyr-tRNA(Tyr) + 62 Ala-tRNA(Ala) + 46 Asn-tRNA(Asn) + 35 Gln-tRNA(Gln) + 43 Gly-tRNA(Gly) + 52 Lys-tRNA(Lys) + 51 Phe-tRNA(Phe) + 44 Pro-tRNA(Pro) + 74 Ser-tRNA(Ser) + 53 Thr-tRNA(Thr) + 45 Asp-tRNA(Asp) + 47 s_0428 + 53 s_0748 => 3666 H+ + 1833 ADP + 3666 phosphate + 1833 GDP + 53 tRNA(Val), cytoplasmic + 54 tRNA(Ile), cytoplasmic + 83 tRNA(Leu), cytoplasmic + 15 tRNA(Trp), cytoplasmic + 28 tRNA(Met), cytoplasmic + 14 tRNA(Cys), cytoplasmic + 19 tRNA(His), cytoplasmic + 45 tRNA(Tyr), cytoplasmic + 62 tRNA(Ala), cytoplasmic + 46 tRNA(Asn), cytoplasmic + 35 tRNA(Gln), cytoplasmic + 43 tRNA(Gly), cytoplasmic + 52 tRNA(Lys), cytoplasmic + 51 tRNA(Phe), cytoplasmic + 44 tRNA(Pro), cytoplasmic + 74 tRNA(Ser), cytoplasmic + 53 tRNA(Thr), cytoplasmic + 45 tRNA(Asp), cytoplasmic + KLMA 10658 peptide + 47 s_1583 + 53 s_1591  (cytoplasm)

14865. r_KLMA_10663_peptide_translation
   307 ATP + 614 H2O + 307 GTP + 11 Val-tRNA(Val) + 10 Ile-tRNA(Ile) + 16 Leu-tRNA(Leu) + 3 Trp-tRNA(Trp) + 3 Met-tRNA(Met) + Cys-tRNA(Cys) + 2 His-tRNA(His) + 5 Tyr-tRNA(Tyr) + 12 Ala-tRNA(Ala) + 5 Asn-tRNA(Asn) + 5 Gln-tRNA(Gln) + 12 Gly-tRNA(Gly) + 13 Lys-tRNA(Lys) + 6 Phe-tRNA(Phe) + 7 Pro-tRNA(Pro) + 8 Ser-tRNA(Ser) + 8 Thr-tRNA(Thr) + 9 Asp-tRNA(Asp) + 7 s_0428 + 10 s_0748 => 614 H+ + 307 ADP + 614 phosphate + 307 GDP + 11 tRNA(Val), cytoplasmic + 10 tRNA(Ile), cytoplasmic + 16 tRNA(Leu), cytoplasmic + 3 tRNA(Trp), cytoplasmic + 3 tRNA(Met), cytoplasmic + tRNA(Cys), cytoplasmic + 2 tRNA(His), cytoplasmic + 5 tRNA(Tyr), cytoplasmic + 12 tRNA(Ala), cytoplasmic + 5 tRNA(Asn), cytoplasmic + 5 tRNA(Gln), cytoplasmic + 12 tRNA(Gly), cytoplasmic + 13 tRNA(Lys), cytoplasmic + 6 tRNA(Phe), cytoplasmic + 7 tRNA(Pro), cytoplasmic + 8 tRNA(Ser), cytoplasmic + 8 tRNA(Thr), cytoplasmic + 9 tRNA(Asp), cytoplasmic + KLMA 10663 peptide + 7 s_1583 + 10 s_1591  (cytoplasm)

14866. r_KLMA_10670_peptide_translation
   1113 ATP + 2226 H2O + 1113 GTP + 39 Val-tRNA(Val) + 30 Ile-tRNA(Ile) + 51 Leu-tRNA(Leu) + Trp-tRNA(Trp) + 11 Met-tRNA(Met) + 3 Cys-tRNA(Cys) + 13 His-tRNA(His) + 16 Tyr-tRNA(Tyr) + 42 Ala-tRNA(Ala) + 16 Asn-tRNA(Asn) + 26 Gln-tRNA(Gln) + 32 Gly-tRNA(Gly) + 45 Lys-tRNA(Lys) + 28 Phe-tRNA(Phe) + 24 Pro-tRNA(Pro) + 28 Ser-tRNA(Ser) + 25 Thr-tRNA(Thr) + 29 Asp-tRNA(Asp) + 35 s_0428 + 62 s_0748 => 2226 H+ + 1113 ADP + 2226 phosphate + 1113 GDP + 39 tRNA(Val), cytoplasmic + 30 tRNA(Ile), cytoplasmic + 51 tRNA(Leu), cytoplasmic + tRNA(Trp), cytoplasmic + 11 tRNA(Met), cytoplasmic + 3 tRNA(Cys), cytoplasmic + 13 tRNA(His), cytoplasmic + 16 tRNA(Tyr), cytoplasmic + 42 tRNA(Ala), cytoplasmic + 16 tRNA(Asn), cytoplasmic + 26 tRNA(Gln), cytoplasmic + 32 tRNA(Gly), cytoplasmic + 45 tRNA(Lys), cytoplasmic + 28 tRNA(Phe), cytoplasmic + 24 tRNA(Pro), cytoplasmic + 28 tRNA(Ser), cytoplasmic + 25 tRNA(Thr), cytoplasmic + 29 tRNA(Asp), cytoplasmic + KLMA 10670 peptide + 35 s_1583 + 62 s_1591  (cytoplasm)

14867. r_KLMA_10673_peptide_translation
   333 ATP + 666 H2O + 333 GTP + 11 Val-tRNA(Val) + 9 Ile-tRNA(Ile) + 13 Leu-tRNA(Leu) + Trp-tRNA(Trp) + 6 Met-tRNA(Met) + 5 Cys-tRNA(Cys) + 9 Tyr-tRNA(Tyr) + 3 Ala-tRNA(Ala) + 8 Asn-tRNA(Asn) + 8 Gln-tRNA(Gln) + 14 Gly-tRNA(Gly) + 17 Lys-tRNA(Lys) + 12 Phe-tRNA(Phe) + 6 Pro-tRNA(Pro) + 8 Ser-tRNA(Ser) + 5 Thr-tRNA(Thr) + 10 Asp-tRNA(Asp) + 8 s_0428 + 13 s_0748 => 666 H+ + 333 ADP + 666 phosphate + 333 GDP + 11 tRNA(Val), cytoplasmic + 9 tRNA(Ile), cytoplasmic + 13 tRNA(Leu), cytoplasmic + tRNA(Trp), cytoplasmic + 6 tRNA(Met), cytoplasmic + 5 tRNA(Cys), cytoplasmic + 9 tRNA(Tyr), cytoplasmic + 3 tRNA(Ala), cytoplasmic + 8 tRNA(Asn), cytoplasmic + 8 tRNA(Gln), cytoplasmic + 14 tRNA(Gly), cytoplasmic + 17 tRNA(Lys), cytoplasmic + 12 tRNA(Phe), cytoplasmic + 6 tRNA(Pro), cytoplasmic + 8 tRNA(Ser), cytoplasmic + 5 tRNA(Thr), cytoplasmic + 10 tRNA(Asp), cytoplasmic + KLMA 10673 peptide + 8 s_1583 + 13 s_1591  (cytoplasm)

14868. r_KLMA_10677_peptide_translation
   891 ATP + 1782 H2O + 891 GTP + 33 Val-tRNA(Val) + 25 Ile-tRNA(Ile) + 38 Leu-tRNA(Leu) + 3 Trp-tRNA(Trp) + 3 Met-tRNA(Met) + 18 His-tRNA(His) + 16 Tyr-tRNA(Tyr) + 42 Ala-tRNA(Ala) + 18 Asn-tRNA(Asn) + 16 Gln-tRNA(Gln) + 42 Gly-tRNA(Gly) + 28 Lys-tRNA(Lys) + 28 Phe-tRNA(Phe) + 23 Pro-tRNA(Pro) + 28 Ser-tRNA(Ser) + 24 Thr-tRNA(Thr) + 25 Asp-tRNA(Asp) + 11 s_0428 + 24 s_0748 => 1782 H+ + 891 ADP + 1782 phosphate + 891 GDP + 33 tRNA(Val), cytoplasmic + 25 tRNA(Ile), cytoplasmic + 38 tRNA(Leu), cytoplasmic + 3 tRNA(Trp), cytoplasmic + 3 tRNA(Met), cytoplasmic + 18 tRNA(His), cytoplasmic + 16 tRNA(Tyr), cytoplasmic + 42 tRNA(Ala), cytoplasmic + 18 tRNA(Asn), cytoplasmic + 16 tRNA(Gln), cytoplasmic + 42 tRNA(Gly), cytoplasmic + 28 tRNA(Lys), cytoplasmic + 28 tRNA(Phe), cytoplasmic + 23 tRNA(Pro), cytoplasmic + 28 tRNA(Ser), cytoplasmic + 24 tRNA(Thr), cytoplasmic + 25 tRNA(Asp), cytoplasmic + KLMA 10677 peptide + 11 s_1583 + 24 s_1591  (cytoplasm)

14869. r_KLMA_10678_peptide_translation
   2695 ATP + 5390 H2O + 2695 GTP + 88 Val-tRNA(Val) + 123 Ile-tRNA(Ile) + 152 Leu-tRNA(Leu) + 14 Trp-tRNA(Trp) + 41 Met-tRNA(Met) + 12 Cys-tRNA(Cys) + 17 His-tRNA(His) + 46 Tyr-tRNA(Tyr) + 86 Ala-tRNA(Ala) + 72 Asn-tRNA(Asn) + 41 Gln-tRNA(Gln) + 67 Gly-tRNA(Gly) + 81 Lys-tRNA(Lys) + 60 Phe-tRNA(Phe) + 49 Pro-tRNA(Pro) + 99 Ser-tRNA(Ser) + 75 Thr-tRNA(Thr) + 72 Asp-tRNA(Asp) + 63 s_0428 + 89 s_0748 => 5390 H+ + 2695 ADP + 5390 phosphate + 2695 GDP + 88 tRNA(Val), cytoplasmic + 123 tRNA(Ile), cytoplasmic + 152 tRNA(Leu), cytoplasmic + 14 tRNA(Trp), cytoplasmic + 41 tRNA(Met), cytoplasmic + 12 tRNA(Cys), cytoplasmic + 17 tRNA(His), cytoplasmic + 46 tRNA(Tyr), cytoplasmic + 86 tRNA(Ala), cytoplasmic + 72 tRNA(Asn), cytoplasmic + 41 tRNA(Gln), cytoplasmic + 67 tRNA(Gly), cytoplasmic + 81 tRNA(Lys), cytoplasmic + 60 tRNA(Phe), cytoplasmic + 49 tRNA(Pro), cytoplasmic + 99 tRNA(Ser), cytoplasmic + 75 tRNA(Thr), cytoplasmic + 72 tRNA(Asp), cytoplasmic + KLMA 10678 peptide + 63 s_1583 + 89 s_1591  (cytoplasm)

14870. r_KLMA_10682_peptide_translation
   641 ATP + 1282 H2O + 641 GTP + 22 Val-tRNA(Val) + 18 Ile-tRNA(Ile) + 24 Leu-tRNA(Leu) + 2 Trp-tRNA(Trp) + 8 Met-tRNA(Met) + 4 Cys-tRNA(Cys) + 7 His-tRNA(His) + 12 Tyr-tRNA(Tyr) + 36 Ala-tRNA(Ala) + 10 Asn-tRNA(Asn) + 12 Gln-tRNA(Gln) + 28 Gly-tRNA(Gly) + 23 Lys-tRNA(Lys) + 11 Phe-tRNA(Phe) + 13 Pro-tRNA(Pro) + 17 Ser-tRNA(Ser) + 23 Thr-tRNA(Thr) + 16 Asp-tRNA(Asp) + 9 s_0428 + 25 s_0748 => 1282 H+ + 641 ADP + 1282 phosphate + 641 GDP + 22 tRNA(Val), cytoplasmic + 18 tRNA(Ile), cytoplasmic + 24 tRNA(Leu), cytoplasmic + 2 tRNA(Trp), cytoplasmic + 8 tRNA(Met), cytoplasmic + 4 tRNA(Cys), cytoplasmic + 7 tRNA(His), cytoplasmic + 12 tRNA(Tyr), cytoplasmic + 36 tRNA(Ala), cytoplasmic + 10 tRNA(Asn), cytoplasmic + 12 tRNA(Gln), cytoplasmic + 28 tRNA(Gly), cytoplasmic + 23 tRNA(Lys), cytoplasmic + 11 tRNA(Phe), cytoplasmic + 13 tRNA(Pro), cytoplasmic + 17 tRNA(Ser), cytoplasmic + 23 tRNA(Thr), cytoplasmic + 16 tRNA(Asp), cytoplasmic + KLMA 10682 peptide + 9 s_1583 + 25 s_1591  (cytoplasm)

14871. r_KLMA_10683_peptide_translation
   661 ATP + 1322 H2O + 661 GTP + 23 Val-tRNA(Val) + 23 Ile-tRNA(Ile) + 40 Leu-tRNA(Leu) + 5 Trp-tRNA(Trp) + 3 Met-tRNA(Met) + 2 Cys-tRNA(Cys) + 8 His-tRNA(His) + 12 Tyr-tRNA(Tyr) + 19 Ala-tRNA(Ala) + 18 Asn-tRNA(Asn) + 12 Gln-tRNA(Gln) + 20 Gly-tRNA(Gly) + 25 Lys-tRNA(Lys) + 16 Phe-tRNA(Phe) + 17 Pro-tRNA(Pro) + 14 Ser-tRNA(Ser) + 16 Thr-tRNA(Thr) + 18 Asp-tRNA(Asp) + 12 s_0428 + 27 s_0748 => 1322 H+ + 661 ADP + 1322 phosphate + 661 GDP + 23 tRNA(Val), cytoplasmic + 23 tRNA(Ile), cytoplasmic + 40 tRNA(Leu), cytoplasmic + 5 tRNA(Trp), cytoplasmic + 3 tRNA(Met), cytoplasmic + 2 tRNA(Cys), cytoplasmic + 8 tRNA(His), cytoplasmic + 12 tRNA(Tyr), cytoplasmic + 19 tRNA(Ala), cytoplasmic + 18 tRNA(Asn), cytoplasmic + 12 tRNA(Gln), cytoplasmic + 20 tRNA(Gly), cytoplasmic + 25 tRNA(Lys), cytoplasmic + 16 tRNA(Phe), cytoplasmic + 17 tRNA(Pro), cytoplasmic + 14 tRNA(Ser), cytoplasmic + 16 tRNA(Thr), cytoplasmic + 18 tRNA(Asp), cytoplasmic + KLMA 10683 peptide + 12 s_1583 + 27 s_1591  (cytoplasm)

14872. r_KLMA_10684_peptide_translation
   621 ATP + 1242 H2O + 621 GTP + 24 Val-tRNA(Val) + 16 Ile-tRNA(Ile) + 33 Leu-tRNA(Leu) + 7 Trp-tRNA(Trp) + 11 Met-tRNA(Met) + 5 Cys-tRNA(Cys) + 6 His-tRNA(His) + 16 Tyr-tRNA(Tyr) + 22 Ala-tRNA(Ala) + 10 Asn-tRNA(Asn) + 11 Gln-tRNA(Gln) + 18 Gly-tRNA(Gly) + 6 Lys-tRNA(Lys) + 16 Phe-tRNA(Phe) + 14 Pro-tRNA(Pro) + 28 Ser-tRNA(Ser) + 29 Thr-tRNA(Thr) + 12 Asp-tRNA(Asp) + 15 s_0428 + 11 s_0748 => 1242 H+ + 621 ADP + 1242 phosphate + 621 GDP + 24 tRNA(Val), cytoplasmic + 16 tRNA(Ile), cytoplasmic + 33 tRNA(Leu), cytoplasmic + 7 tRNA(Trp), cytoplasmic + 11 tRNA(Met), cytoplasmic + 5 tRNA(Cys), cytoplasmic + 6 tRNA(His), cytoplasmic + 16 tRNA(Tyr), cytoplasmic + 22 tRNA(Ala), cytoplasmic + 10 tRNA(Asn), cytoplasmic + 11 tRNA(Gln), cytoplasmic + 18 tRNA(Gly), cytoplasmic + 6 tRNA(Lys), cytoplasmic + 16 tRNA(Phe), cytoplasmic + 14 tRNA(Pro), cytoplasmic + 28 tRNA(Ser), cytoplasmic + 29 tRNA(Thr), cytoplasmic + 12 tRNA(Asp), cytoplasmic + KLMA 10684 peptide + 15 s_1583 + 11 s_1591  (cytoplasm)

14873. r_KLMA_10689_peptide_translation
   571 ATP + 1142 H2O + 571 GTP + 13 Val-tRNA(Val) + 20 Ile-tRNA(Ile) + 32 Leu-tRNA(Leu) + Trp-tRNA(Trp) + 4 Met-tRNA(Met) + 2 Cys-tRNA(Cys) + 6 His-tRNA(His) + 6 Tyr-tRNA(Tyr) + 14 Ala-tRNA(Ala) + 20 Asn-tRNA(Asn) + 23 Gln-tRNA(Gln) + 9 Gly-tRNA(Gly) + 19 Lys-tRNA(Lys) + 14 Phe-tRNA(Phe) + 3 Pro-tRNA(Pro) + 24 Ser-tRNA(Ser) + 17 Thr-tRNA(Thr) + 14 Asp-tRNA(Asp) + 14 s_0428 + 30 s_0748 => 1142 H+ + 571 ADP + 1142 phosphate + 571 GDP + 13 tRNA(Val), cytoplasmic + 20 tRNA(Ile), cytoplasmic + 32 tRNA(Leu), cytoplasmic + tRNA(Trp), cytoplasmic + 4 tRNA(Met), cytoplasmic + 2 tRNA(Cys), cytoplasmic + 6 tRNA(His), cytoplasmic + 6 tRNA(Tyr), cytoplasmic + 14 tRNA(Ala), cytoplasmic + 20 tRNA(Asn), cytoplasmic + 23 tRNA(Gln), cytoplasmic + 9 tRNA(Gly), cytoplasmic + 19 tRNA(Lys), cytoplasmic + 14 tRNA(Phe), cytoplasmic + 3 tRNA(Pro), cytoplasmic + 24 tRNA(Ser), cytoplasmic + 17 tRNA(Thr), cytoplasmic + 14 tRNA(Asp), cytoplasmic + KLMA 10689 peptide + 14 s_1583 + 30 s_1591  (cytoplasm)

14874. r_KLMA_10692_peptide_translation
   761 ATP + 1522 H2O + 761 GTP + 24 Val-tRNA(Val) + 27 Ile-tRNA(Ile) + 31 Leu-tRNA(Leu) + 3 Trp-tRNA(Trp) + 9 Met-tRNA(Met) + Cys-tRNA(Cys) + 9 His-tRNA(His) + 15 Tyr-tRNA(Tyr) + 23 Ala-tRNA(Ala) + 21 Asn-tRNA(Asn) + 15 Gln-tRNA(Gln) + 17 Gly-tRNA(Gly) + 32 Lys-tRNA(Lys) + 15 Phe-tRNA(Phe) + 19 Pro-tRNA(Pro) + 32 Ser-tRNA(Ser) + 27 Thr-tRNA(Thr) + 26 Asp-tRNA(Asp) + 18 s_0428 + 16 s_0748 => 1522 H+ + 761 ADP + 1522 phosphate + 761 GDP + 24 tRNA(Val), cytoplasmic + 27 tRNA(Ile), cytoplasmic + 31 tRNA(Leu), cytoplasmic + 3 tRNA(Trp), cytoplasmic + 9 tRNA(Met), cytoplasmic + tRNA(Cys), cytoplasmic + 9 tRNA(His), cytoplasmic + 15 tRNA(Tyr), cytoplasmic + 23 tRNA(Ala), cytoplasmic + 21 tRNA(Asn), cytoplasmic + 15 tRNA(Gln), cytoplasmic + 17 tRNA(Gly), cytoplasmic + 32 tRNA(Lys), cytoplasmic + 15 tRNA(Phe), cytoplasmic + 19 tRNA(Pro), cytoplasmic + 32 tRNA(Ser), cytoplasmic + 27 tRNA(Thr), cytoplasmic + 26 tRNA(Asp), cytoplasmic + KLMA 10692 peptide + 18 s_1583 + 16 s_1591  (cytoplasm)

14875. r_KLMA_10695_peptide_translation
   1091 ATP + 2182 H2O + 1091 GTP + 43 Val-tRNA(Val) + 25 Ile-tRNA(Ile) + 58 Leu-tRNA(Leu) + 7 Trp-tRNA(Trp) + 10 Met-tRNA(Met) + 3 Cys-tRNA(Cys) + 6 His-tRNA(His) + 21 Tyr-tRNA(Tyr) + 48 Ala-tRNA(Ala) + 23 Asn-tRNA(Asn) + 22 Gln-tRNA(Gln) + 30 Gly-tRNA(Gly) + 39 Lys-tRNA(Lys) + 23 Phe-tRNA(Phe) + 30 Pro-tRNA(Pro) + 41 Ser-tRNA(Ser) + 39 Thr-tRNA(Thr) + 27 Asp-tRNA(Asp) + 24 s_0428 + 26 s_0748 => 2182 H+ + 1091 ADP + 2182 phosphate + 1091 GDP + 43 tRNA(Val), cytoplasmic + 25 tRNA(Ile), cytoplasmic + 58 tRNA(Leu), cytoplasmic + 7 tRNA(Trp), cytoplasmic + 10 tRNA(Met), cytoplasmic + 3 tRNA(Cys), cytoplasmic + 6 tRNA(His), cytoplasmic + 21 tRNA(Tyr), cytoplasmic + 48 tRNA(Ala), cytoplasmic + 23 tRNA(Asn), cytoplasmic + 22 tRNA(Gln), cytoplasmic + 30 tRNA(Gly), cytoplasmic + 39 tRNA(Lys), cytoplasmic + 23 tRNA(Phe), cytoplasmic + 30 tRNA(Pro), cytoplasmic + 41 tRNA(Ser), cytoplasmic + 39 tRNA(Thr), cytoplasmic + 27 tRNA(Asp), cytoplasmic + KLMA 10695 peptide + 24 s_1583 + 26 s_1591  (cytoplasm)

14876. r_KLMA_10705_peptide_translation
   445 ATP + 890 H2O + 445 GTP + 20 Val-tRNA(Val) + 18 Ile-tRNA(Ile) + 20 Leu-tRNA(Leu) + Trp-tRNA(Trp) + 2 Met-tRNA(Met) + Cys-tRNA(Cys) + 5 His-tRNA(His) + 9 Tyr-tRNA(Tyr) + 12 Ala-tRNA(Ala) + 11 Asn-tRNA(Asn) + 12 Gln-tRNA(Gln) + 12 Gly-tRNA(Gly) + 18 Lys-tRNA(Lys) + 10 Phe-tRNA(Phe) + 11 Pro-tRNA(Pro) + 23 Ser-tRNA(Ser) + 9 Thr-tRNA(Thr) + 14 Asp-tRNA(Asp) + s_0428 + 13 s_0748 => 890 H+ + 445 ADP + 890 phosphate + 445 GDP + 20 tRNA(Val), cytoplasmic + 18 tRNA(Ile), cytoplasmic + 20 tRNA(Leu), cytoplasmic + tRNA(Trp), cytoplasmic + 2 tRNA(Met), cytoplasmic + tRNA(Cys), cytoplasmic + 5 tRNA(His), cytoplasmic + 9 tRNA(Tyr), cytoplasmic + 12 tRNA(Ala), cytoplasmic + 11 tRNA(Asn), cytoplasmic + 12 tRNA(Gln), cytoplasmic + 12 tRNA(Gly), cytoplasmic + 18 tRNA(Lys), cytoplasmic + 10 tRNA(Phe), cytoplasmic + 11 tRNA(Pro), cytoplasmic + 23 tRNA(Ser), cytoplasmic + 9 tRNA(Thr), cytoplasmic + 14 tRNA(Asp), cytoplasmic + KLMA 10705 peptide + s_1583 + 13 s_1591  (cytoplasm)

14877. r_KLMA_10707_peptide_translation
   903 ATP + 1806 H2O + 903 GTP + 32 Val-tRNA(Val) + 21 Ile-tRNA(Ile) + 41 Leu-tRNA(Leu) + 12 Trp-tRNA(Trp) + 13 Met-tRNA(Met) + 2 Cys-tRNA(Cys) + 15 His-tRNA(His) + 16 Tyr-tRNA(Tyr) + 25 Ala-tRNA(Ala) + 21 Asn-tRNA(Asn) + 17 Gln-tRNA(Gln) + 29 Gly-tRNA(Gly) + 22 Lys-tRNA(Lys) + 20 Phe-tRNA(Phe) + 22 Pro-tRNA(Pro) + 35 Ser-tRNA(Ser) + 15 Thr-tRNA(Thr) + 40 Asp-tRNA(Asp) + 25 s_0428 + 28 s_0748 => 1806 H+ + 903 ADP + 1806 phosphate + 903 GDP + 32 tRNA(Val), cytoplasmic + 21 tRNA(Ile), cytoplasmic + 41 tRNA(Leu), cytoplasmic + 12 tRNA(Trp), cytoplasmic + 13 tRNA(Met), cytoplasmic + 2 tRNA(Cys), cytoplasmic + 15 tRNA(His), cytoplasmic + 16 tRNA(Tyr), cytoplasmic + 25 tRNA(Ala), cytoplasmic + 21 tRNA(Asn), cytoplasmic + 17 tRNA(Gln), cytoplasmic + 29 tRNA(Gly), cytoplasmic + 22 tRNA(Lys), cytoplasmic + 20 tRNA(Phe), cytoplasmic + 22 tRNA(Pro), cytoplasmic + 35 tRNA(Ser), cytoplasmic + 15 tRNA(Thr), cytoplasmic + 40 tRNA(Asp), cytoplasmic + KLMA 10707 peptide + 25 s_1583 + 28 s_1591  (cytoplasm)

14878. r_KLMA_10710_peptide_translation
   2415 ATP + 4830 H2O + 2415 GTP + 80 Val-tRNA(Val) + 90 Ile-tRNA(Ile) + 133 Leu-tRNA(Leu) + 13 Trp-tRNA(Trp) + 37 Met-tRNA(Met) + 15 Cys-tRNA(Cys) + 25 His-tRNA(His) + 35 Tyr-tRNA(Tyr) + 92 Ala-tRNA(Ala) + 38 Asn-tRNA(Asn) + 38 Gln-tRNA(Gln) + 72 Gly-tRNA(Gly) + 79 Lys-tRNA(Lys) + 66 Phe-tRNA(Phe) + 62 Pro-tRNA(Pro) + 82 Ser-tRNA(Ser) + 64 Thr-tRNA(Thr) + 67 Asp-tRNA(Asp) + 44 s_0428 + 75 s_0748 => 4830 H+ + 2415 ADP + 4830 phosphate + 2415 GDP + 80 tRNA(Val), cytoplasmic + 90 tRNA(Ile), cytoplasmic + 133 tRNA(Leu), cytoplasmic + 13 tRNA(Trp), cytoplasmic + 37 tRNA(Met), cytoplasmic + 15 tRNA(Cys), cytoplasmic + 25 tRNA(His), cytoplasmic + 35 tRNA(Tyr), cytoplasmic + 92 tRNA(Ala), cytoplasmic + 38 tRNA(Asn), cytoplasmic + 38 tRNA(Gln), cytoplasmic + 72 tRNA(Gly), cytoplasmic + 79 tRNA(Lys), cytoplasmic + 66 tRNA(Phe), cytoplasmic + 62 tRNA(Pro), cytoplasmic + 82 tRNA(Ser), cytoplasmic + 64 tRNA(Thr), cytoplasmic + 67 tRNA(Asp), cytoplasmic + KLMA 10710 peptide + 44 s_1583 + 75 s_1591  (cytoplasm)

14879. r_KLMA_10712_peptide_translation
   1285 ATP + 2570 H2O + 1285 GTP + 58 Val-tRNA(Val) + 43 Ile-tRNA(Ile) + 45 Leu-tRNA(Leu) + Trp-tRNA(Trp) + 12 Met-tRNA(Met) + 4 His-tRNA(His) + 8 Tyr-tRNA(Tyr) + 67 Ala-tRNA(Ala) + 27 Asn-tRNA(Asn) + 30 Gln-tRNA(Gln) + 45 Gly-tRNA(Gly) + 53 Lys-tRNA(Lys) + 21 Phe-tRNA(Phe) + 24 Pro-tRNA(Pro) + 42 Ser-tRNA(Ser) + 39 Thr-tRNA(Thr) + 40 Asp-tRNA(Asp) + 31 s_0428 + 52 s_0748 => 2570 H+ + 1285 ADP + 2570 phosphate + 1285 GDP + 58 tRNA(Val), cytoplasmic + 43 tRNA(Ile), cytoplasmic + 45 tRNA(Leu), cytoplasmic + tRNA(Trp), cytoplasmic + 12 tRNA(Met), cytoplasmic + 4 tRNA(His), cytoplasmic + 8 tRNA(Tyr), cytoplasmic + 67 tRNA(Ala), cytoplasmic + 27 tRNA(Asn), cytoplasmic + 30 tRNA(Gln), cytoplasmic + 45 tRNA(Gly), cytoplasmic + 53 tRNA(Lys), cytoplasmic + 21 tRNA(Phe), cytoplasmic + 24 tRNA(Pro), cytoplasmic + 42 tRNA(Ser), cytoplasmic + 39 tRNA(Thr), cytoplasmic + 40 tRNA(Asp), cytoplasmic + KLMA 10712 peptide + 31 s_1583 + 52 s_1591  (cytoplasm)

14880. r_KLMA_10714_peptide_translation
   637 ATP + 1274 H2O + 637 GTP + 27 Val-tRNA(Val) + 20 Ile-tRNA(Ile) + 28 Leu-tRNA(Leu) + 3 Trp-tRNA(Trp) + 12 Met-tRNA(Met) + 8 Cys-tRNA(Cys) + 10 His-tRNA(His) + 19 Tyr-tRNA(Tyr) + 13 Ala-tRNA(Ala) + 16 Asn-tRNA(Asn) + 11 Gln-tRNA(Gln) + 19 Gly-tRNA(Gly) + 15 Lys-tRNA(Lys) + 13 Phe-tRNA(Phe) + 13 Pro-tRNA(Pro) + 21 Ser-tRNA(Ser) + 13 Thr-tRNA(Thr) + 21 Asp-tRNA(Asp) + 14 s_0428 + 22 s_0748 => 1274 H+ + 637 ADP + 1274 phosphate + 637 GDP + 27 tRNA(Val), cytoplasmic + 20 tRNA(Ile), cytoplasmic + 28 tRNA(Leu), cytoplasmic + 3 tRNA(Trp), cytoplasmic + 12 tRNA(Met), cytoplasmic + 8 tRNA(Cys), cytoplasmic + 10 tRNA(His), cytoplasmic + 19 tRNA(Tyr), cytoplasmic + 13 tRNA(Ala), cytoplasmic + 16 tRNA(Asn), cytoplasmic + 11 tRNA(Gln), cytoplasmic + 19 tRNA(Gly), cytoplasmic + 15 tRNA(Lys), cytoplasmic + 13 tRNA(Phe), cytoplasmic + 13 tRNA(Pro), cytoplasmic + 21 tRNA(Ser), cytoplasmic + 13 tRNA(Thr), cytoplasmic + 21 tRNA(Asp), cytoplasmic + KLMA 10714 peptide + 14 s_1583 + 22 s_1591  (cytoplasm)

14881. r_KLMA_10717_peptide_translation
   323 ATP + 646 H2O + 323 GTP + 16 Val-tRNA(Val) + 16 Ile-tRNA(Ile) + 21 Leu-tRNA(Leu) + 4 Met-tRNA(Met) + 6 Cys-tRNA(Cys) + 6 Tyr-tRNA(Tyr) + 21 Ala-tRNA(Ala) + 2 Asn-tRNA(Asn) + 6 Gln-tRNA(Gln) + 22 Gly-tRNA(Gly) + 3 Lys-tRNA(Lys) + 9 Phe-tRNA(Phe) + 5 Pro-tRNA(Pro) + 8 Ser-tRNA(Ser) + 7 Thr-tRNA(Thr) + 4 Asp-tRNA(Asp) + 4 s_0428 + s_0748 => 646 H+ + 323 ADP + 646 phosphate + 323 GDP + 16 tRNA(Val), cytoplasmic + 16 tRNA(Ile), cytoplasmic + 21 tRNA(Leu), cytoplasmic + 4 tRNA(Met), cytoplasmic + 6 tRNA(Cys), cytoplasmic + 6 tRNA(Tyr), cytoplasmic + 21 tRNA(Ala), cytoplasmic + 2 tRNA(Asn), cytoplasmic + 6 tRNA(Gln), cytoplasmic + 22 tRNA(Gly), cytoplasmic + 3 tRNA(Lys), cytoplasmic + 9 tRNA(Phe), cytoplasmic + 5 tRNA(Pro), cytoplasmic + 8 tRNA(Ser), cytoplasmic + 7 tRNA(Thr), cytoplasmic + 4 tRNA(Asp), cytoplasmic + KLMA 10717 peptide + 4 s_1583 + s_1591  (cytoplasm)

14882. r_KLMA_10731_peptide_translation
   537 ATP + 1074 H2O + 537 GTP + 21 Val-tRNA(Val) + 15 Ile-tRNA(Ile) + 27 Leu-tRNA(Leu) + 3 Trp-tRNA(Trp) + 6 Met-tRNA(Met) + 2 Cys-tRNA(Cys) + 5 His-tRNA(His) + 9 Tyr-tRNA(Tyr) + 24 Ala-tRNA(Ala) + 6 Asn-tRNA(Asn) + 6 Gln-tRNA(Gln) + 28 Gly-tRNA(Gly) + 20 Lys-tRNA(Lys) + 8 Phe-tRNA(Phe) + 6 Pro-tRNA(Pro) + 15 Ser-tRNA(Ser) + 13 Thr-tRNA(Thr) + 17 Asp-tRNA(Asp) + 16 s_0428 + 21 s_0748 => 1074 H+ + 537 ADP + 1074 phosphate + 537 GDP + 21 tRNA(Val), cytoplasmic + 15 tRNA(Ile), cytoplasmic + 27 tRNA(Leu), cytoplasmic + 3 tRNA(Trp), cytoplasmic + 6 tRNA(Met), cytoplasmic + 2 tRNA(Cys), cytoplasmic + 5 tRNA(His), cytoplasmic + 9 tRNA(Tyr), cytoplasmic + 24 tRNA(Ala), cytoplasmic + 6 tRNA(Asn), cytoplasmic + 6 tRNA(Gln), cytoplasmic + 28 tRNA(Gly), cytoplasmic + 20 tRNA(Lys), cytoplasmic + 8 tRNA(Phe), cytoplasmic + 6 tRNA(Pro), cytoplasmic + 15 tRNA(Ser), cytoplasmic + 13 tRNA(Thr), cytoplasmic + 17 tRNA(Asp), cytoplasmic + KLMA 10731 peptide + 16 s_1583 + 21 s_1591  (cytoplasm)